GCF_023008265.1 (pascalaldo/bigg_models_data): Tyrosine, Tryptophan, and Phenylalanine Metabolism
Organism: an organism or community that the file does not name
19 reactions and 23 genes.
The model file names no subsystems; reactions are grouped by the subsystem or pathway that their identifiers have in BiGG, VMH, KEGG or MetaCyc, so a group may be only a fragment of its pathway.

- D-Erythrose 4-phosphate + H2O + Phosphoenolpyruvate => 2-Dehydro-3-deoxy-D-arabino-heptonate 7-phosphate + Phosphate in the cytosol. 3-deoxy-D-arabino-heptulosonate 7-phosphate synthetase (EC 2.5.1.54), encoded by CLOINNGCF_023008265_09070.
- 2-Dehydro-3-deoxy-D-arabino-heptonate 7-phosphate => 3-Dehydroquinate + Phosphate in the cytosol. 3-dehydroquinate synthase (EC 4.2.3.4), encoded by CLOINNGCF_023008265_19380.
- 3-Dehydroquinate => 3-Dehydroshikimate + H2O in the cytosol. 3-dehydroquinate dehydratase, irreversible (EC 4.2.1.10), encoded by CLOINNGCF_023008265_06795 or CLOINNGCF_023008265_09025 or CLOINNGCF_023008265_17840.
- 3-Dehydroshikimate + H+ + NADPH <=> NADP+ + Shikimate in the cytosol. Shikimate dehydrogenase (EC 1.1.1.25, 1.1.1.282), encoded by CLOINNGCF_023008265_09050 or CLOINNGCF_023008265_09065.
- ATP + Shikimate => ADP + H+ + Shikimate 5-phosphate in the cytosol. Shikimate kinase (EC 2.7.1.71), no gene assigned.
- Phosphoenolpyruvate + Shikimate 5-phosphate <=> 5-O-(1-Carboxyvinyl)-3-phosphoshikimate + Phosphate in the cytosol. 3-phosphoshikimate 1-carboxyvinyltransferase (EC 2.5.1.19), encoded by CLOINNGCF_023008265_19365.
- 5-O-(1-Carboxyvinyl)-3-phosphoshikimate => Chorismate + Phosphate in the cytosol. Chorismate synthase (EC 4.2.3.5), encoded by CLOINNGCF_023008265_19375.
- Chorismate + L-Glutamine => Anthranilate + L-Glutamate + H+ + Pyruvate in the cytosol. Anthranilate synthase (EC 4.1.3.27), encoded by CLOINNGCF_023008265_01845 or (CLOINNGCF_023008265_01845 and CLOINNGCF_023008265_01850).
- Anthranilate + 5-Phospho-alpha-D-ribose 1-diphosphate => Diphosphate + N-(5-Phospho-D-ribosyl)anthranilate in the cytosol. Anthranilate phosphoribosyltransferase (EC 2.4.2.18), encoded by CLOINNGCF_023008265_01840 or CLOINNGCF_023008265_01845.
- N-(5-Phospho-D-ribosyl)anthranilate => 1-(2-Carboxyphenylamino)-1-deoxy-D-ribulose 5-phosphate in the cytosol. Phosphoribosylanthranilate isomerase (irreversible) (EC 5.3.1.24), encoded by CLOINNGCF_023008265_01830.
- 1-(2-Carboxyphenylamino)-1-deoxy-D-ribulose 5-phosphate + H+ => C'-(3-Indolyl)-glycerol 3-phosphate + CO2 + H2O in the cytosol. Indole-3-glycerol-phosphate synthase (EC 4.1.1.48), encoded by CLOINNGCF_023008265_01835.
- C'-(3-Indolyl)-glycerol 3-phosphate + L-Serine => Glyceraldehyde 3-phosphate + H2O + L-Tryptophan in the cytosol. Tryptophan synthase (indoleglycerol phosphate) (EC 4.2.1.20), encoded by CLOINNGCF_023008265_01825 or (CLOINNGCF_023008265_01820 and CLOINNGCF_023008265_01825).
- C'-(3-Indolyl)-glycerol 3-phosphate => Glyceraldehyde 3-phosphate + Indole in the cytosol. Tryptophan synthase (indoleglycerol phosphate) (EC 4.1.2.8, 4.2.1.20), encoded by CLOINNGCF_023008265_01820 or CLOINNGCF_023008265_01825.
- Indole + L-Serine => H2O + L-Tryptophan in the cytosol. Tryptophan synthase (indole) (EC 4.2.1.122, 4.2.1.20), encoded by CLOINNGCF_023008265_01825.
- 2-Oxoglutarate + L-Phenylalanine <=> L-Glutamate + Phenylpyruvate in the cytosol. Phenylalanine transaminase (EC 2.6.1.1, 2.6.1.5, 2.6.1.57, 2.6.1.9), encoded by CLOINNGCF_023008265_10130 or CLOINNGCF_023008265_14110 or CLOINNGCF_023008265_14120 or CLOINNGCF_023008265_20840.
- 2-Oxoglutarate + L-Tyrosine <=> 3-(4-Hydroxyphenyl)pyruvate + L-Glutamate in the cytosol. Tyrosine transaminase (EC 2.6.1.1, 2.6.1.5, 2.6.1.57, 2.6.1.9), encoded by CLOINNGCF_023008265_10130 or CLOINNGCF_023008265_14110 or CLOINNGCF_023008265_14120 or CLOINNGCF_023008265_20840.
- Chorismate => Prephenate in the cytosol. Chorismate mutase (EC 5.4.99.5), encoded by CLOINNGCF_023008265_02910 or CLOINNGCF_023008265_09070 or CLOINNGCF_023008265_19385.
- NAD+ + Prephenate => 3-(4-Hydroxyphenyl)pyruvate + CO2 + NADH in the cytosol. Prephenate dehydrogenase (EC 1.3.1.12), encoded by CLOINNGCF_023008265_19360.
- H+ + Prephenate => CO2 + H2O + Phenylpyruvate in the cytosol. Prephenate dehydratase (EC 4.2.1.51, 4.2.1.91), encoded by CLOINNGCF_023008265_19385.

Genes: CLOINNGCF_023008265_01840, CLOINNGCF_023008265_01845, CLOINNGCF_023008265_01850, CLOINNGCF_023008265_02910, CLOINNGCF_023008265_09070, CLOINNGCF_023008265_19385, CLOINNGCF_023008265_19375, CLOINNGCF_023008265_19380, CLOINNGCF_023008265_06795, CLOINNGCF_023008265_09025, CLOINNGCF_023008265_17840, CLOINNGCF_023008265_01835, CLOINNGCF_023008265_10130, CLOINNGCF_023008265_14110, CLOINNGCF_023008265_14120, CLOINNGCF_023008265_20840, CLOINNGCF_023008265_19360, CLOINNGCF_023008265_01830, CLOINNGCF_023008265_19365, CLOINNGCF_023008265_09050, CLOINNGCF_023008265_09065, CLOINNGCF_023008265_01825, CLOINNGCF_023008265_01820